# Metabolic pathways - Thauera sp. GDN1 (part 1 of 8)
KEGG pathway thag01100
Organism: Thauera sp. GDN1 (Prokaryotes > Bacteria > Betaproteobacteria > Thauera)
The steps and any description are KEGG's general ones. This genome's genes are matched to them by orthology.
Only part of this genome's gene assignments is listed here.
Class: Pathway map

## Fatty acid biosynthesis, elongation (module M00083, complete in this genome)
1) Acetyl-[acyl-carrier protein] + Malonyl-[acyl-carrier protein] <=> Acetoacetyl-[acp]. Acetyl-[acyl-carrier protein] + Malonyl-[acyl-carrier protein] <=> Acetoacetyl-[acp] + CO2 + Acyl-carrier protein (R04355, EC 2.3.1.179). Catalysed by 3-oxoacyl-[acyl-carrier-protein] synthase II: fabF (CKCBHOJB_01855).
2) Acetoacetyl-[acp] <=> (3R)-3-Hydroxybutanoyl-[acyl-carrier protein]. (3R)-3-Hydroxybutanoyl-[acyl-carrier protein] + NADP+ <=> Acetoacetyl-[acp] + NADPH + H+ (R04533, EC 1.1.1.100). Catalysed by 3-oxoacyl-[acyl-carrier protein] reductase: fabG_1 (CKCBHOJB_01853), fabG_4 (CKCBHOJB_02311).
3) (3R)-3-Hydroxybutanoyl-[acyl-carrier protein] <=> But-2-enoyl-[acyl-carrier protein]. (3R)-3-Hydroxybutanoyl-[acyl-carrier protein] <=> But-2-enoyl-[acyl-carrier protein] + H2O (R04428, EC 4.2.1.59). Catalysed by 3-hydroxyacyl-[acyl-carrier-protein] dehydratase: fabZ (CKCBHOJB_02037).
4) But-2-enoyl-[acyl-carrier protein] <=> Butyryl-[acp]. Butyryl-[acp] + NAD+ <=> But-2-enoyl-[acyl-carrier protein] + NADH + H+ (R04429, EC 1.3.1.9). Catalysed by enoyl-[acyl-carrier protein] reductase I: fabI_1 (CKCBHOJB_01368), fabI_2 (CKCBHOJB_02191). Alternatively: Butyryl-[acp] + NADP+ <=> But-2-enoyl-[acyl-carrier protein] + NADPH + H+ (R04430, EC 1.3.1.10). Catalysed by enoyl-[acyl-carrier protein] reductase I: fabI_1, fabI_2.
5) Butyryl-[acp] + Malonyl-[acyl-carrier protein] <=> 3-Oxohexanoyl-[acp]. Butyryl-[acp] + Malonyl-[acyl-carrier protein] <=> 3-Oxohexanoyl-[acp] + CO2 + Acyl-carrier protein (R04952, EC 2.3.1.179). Catalysed by 3-oxoacyl-[acyl-carrier-protein] synthase II: fabF.
6) 3-Oxohexanoyl-[acp] <=> (3R)-3-Hydroxyhexanoyl-[acyl-carrier protein]. (3R)-3-Hydroxyhexanoyl-[acyl-carrier protein] + NADP+ <=> 3-Oxohexanoyl-[acp] + NADPH + H+ (R04953, EC 1.1.1.100). Catalysed by 3-oxoacyl-[acyl-carrier protein] reductase: fabG_1, fabG_4.
7) (3R)-3-Hydroxyhexanoyl-[acyl-carrier protein] <=> trans-Hex-2-enoyl-[acp]. (3R)-3-Hydroxyhexanoyl-[acyl-carrier protein] <=> trans-Hex-2-enoyl-[acp] + H2O (R04954, EC 4.2.1.59). Catalysed by 3-hydroxyacyl-[acyl-carrier-protein] dehydratase: fabZ.
8) trans-Hex-2-enoyl-[acp] <=> Hexanoyl-[acp]. Hexanoyl-[acp] + NAD+ <=> trans-Hex-2-enoyl-[acp] + NADH + H+ (R04955, EC 1.3.1.9). Catalysed by enoyl-[acyl-carrier protein] reductase I: fabI_1, fabI_2. Alternatively: Hexanoyl-[acp] + NADP+ <=> trans-Hex-2-enoyl-[acp] + NADPH + H+ (R04956, EC 1.3.1.10). Catalysed by enoyl-[acyl-carrier protein] reductase I: fabI_1, fabI_2.
9) Hexanoyl-[acp] + Malonyl-[acyl-carrier protein] <=> 3-Oxooctanoyl-[acp]. Hexanoyl-[acp] + Malonyl-[acyl-carrier protein] <=> 3-Oxooctanoyl-[acp] + CO2 + Acyl-carrier protein (R04957, EC 2.3.1.179). Catalysed by 3-oxoacyl-[acyl-carrier-protein] synthase II: fabF.
10) 3-Oxooctanoyl-[acp] <=> (3R)-3-Hydroxyoctanoyl-[acyl-carrier protein]. (3R)-3-Hydroxyoctanoyl-[acyl-carrier protein] + NADP+ <=> 3-Oxooctanoyl-[acp] + NADPH + H+ (R04536, EC 1.1.1.100). Catalysed by 3-oxoacyl-[acyl-carrier protein] reductase: fabG_1, fabG_4.
11) (3R)-3-Hydroxyoctanoyl-[acyl-carrier protein] <=> trans-Oct-2-enoyl-[acp]. (3R)-3-Hydroxyoctanoyl-[acyl-carrier protein] <=> trans-Oct-2-enoyl-[acp] + H2O (R04537, EC 4.2.1.59). Catalysed by 3-hydroxyacyl-[acyl-carrier-protein] dehydratase: fabZ.
12) trans-Oct-2-enoyl-[acp] <=> Octanoyl-[acp]. Octanoyl-[acp] + NAD+ <=> trans-Oct-2-enoyl-[acp] + NADH + H+ (R04958, EC 1.3.1.9). Catalysed by enoyl-[acyl-carrier protein] reductase I: fabI_1, fabI_2. Alternatively: Octanoyl-[acp] + NADP+ <=> trans-Oct-2-enoyl-[acp] + NADPH + H+ (R04959, EC 1.3.1.10). Catalysed by enoyl-[acyl-carrier protein] reductase I: fabI_1, fabI_2.
13) Octanoyl-[acp] + Malonyl-[acyl-carrier protein] <=> 3-Oxodecanoyl-[acp]. Octanoyl-[acp] + Malonyl-[acyl-carrier protein] <=> 3-Oxodecanoyl-[acp] + CO2 + Acyl-carrier protein (R04960, EC 2.3.1.179). Catalysed by 3-oxoacyl-[acyl-carrier-protein] synthase II: fabF.
14) 3-Oxodecanoyl-[acp] <=> (3R)-3-Hydroxydecanoyl-[acyl-carrier protein]. (3R)-3-Hydroxydecanoyl-[acyl-carrier protein] + NADP+ <=> 3-Oxodecanoyl-[acp] + NADPH (R04534, EC 1.1.1.100). Catalysed by 3-oxoacyl-[acyl-carrier protein] reductase: fabG_1, fabG_4.
15) (3R)-3-Hydroxydecanoyl-[acyl-carrier protein] <=> trans-Dec-2-enoyl-[acp]. (3R)-3-Hydroxydecanoyl-[acyl-carrier protein] <=> trans-Dec-2-enoyl-[acp] + H2O (R04535, EC 4.2.1.59). Catalysed by 3-hydroxyacyl-[acyl-carrier-protein] dehydratase: fabZ.
16) trans-Dec-2-enoyl-[acp] <=> Decanoyl-[acp]. Decanoyl-[acp] + NAD+ <=> trans-Dec-2-enoyl-[acp] + NADH + H+ (R04961, EC 1.3.1.9). Catalysed by enoyl-[acyl-carrier protein] reductase I: fabI_1, fabI_2. Alternatively: Decanoyl-[acp] + NADP+ <=> trans-Dec-2-enoyl-[acp] + NADPH + H+ (R04962, EC 1.3.1.10). Catalysed by enoyl-[acyl-carrier protein] reductase I: fabI_1, fabI_2.
17) Decanoyl-[acp] + Malonyl-[acyl-carrier protein] <=> 3-Oxododecanoyl-[acp]. Decanoyl-[acp] + Malonyl-[acyl-carrier protein] <=> 3-Oxododecanoyl-[acp] + CO2 + Acyl-carrier protein (R04963, EC 2.3.1.179). Catalysed by 3-oxoacyl-[acyl-carrier-protein] synthase II: fabF.
18) 3-Oxododecanoyl-[acp] <=> (3R)-3-Hydroxydodecanoyl-[acyl-carrier protein]. (3R)-3-Hydroxydodecanoyl-[acyl-carrier protein] + NADP+ <=> 3-Oxododecanoyl-[acp] + NADPH + H+ (R04964, EC 1.1.1.100). Catalysed by 3-oxoacyl-[acyl-carrier protein] reductase: fabG_1, fabG_4.
19) (3R)-3-Hydroxydodecanoyl-[acyl-carrier protein] <=> trans-Dodec-2-enoyl-[acp]. (3R)-3-Hydroxydodecanoyl-[acyl-carrier protein] <=> trans-Dodec-2-enoyl-[acp] + H2O (R04965, EC 4.2.1.59). Catalysed by 3-hydroxyacyl-[acyl-carrier-protein] dehydratase: fabZ.
20) trans-Dodec-2-enoyl-[acp] <=> Dodecanoyl-[acyl-carrier protein]. Dodecanoyl-[acyl-carrier protein] + NAD+ <=> trans-Dodec-2-enoyl-[acp] + NADH + H+ (R04724, EC 1.3.1.9). Catalysed by enoyl-[acyl-carrier protein] reductase I: fabI_1, fabI_2. Alternatively: Dodecanoyl-[acyl-carrier protein] + NADP+ <=> trans-Dodec-2-enoyl-[acp] + NADPH + H+ (R04725, EC 1.3.1.10). Catalysed by enoyl-[acyl-carrier protein] reductase I: fabI_1, fabI_2.
21) Dodecanoyl-[acyl-carrier protein] + Malonyl-[acyl-carrier protein] <=> 3-Oxotetradecanoyl-[acp]. Dodecanoyl-[acyl-carrier protein] + Malonyl-[acyl-carrier protein] <=> 3-Oxotetradecanoyl-[acp] + CO2 + Acyl-carrier protein (R04726, EC 2.3.1.179). Catalysed by 3-oxoacyl-[acyl-carrier-protein] synthase II: fabF.
22) 3-Oxotetradecanoyl-[acp] <=> (3R)-3-Hydroxytetradecanoyl-[acyl-carrier protein]. (3R)-3-Hydroxytetradecanoyl-[acyl-carrier protein] + NADP+ <=> 3-Oxotetradecanoyl-[acp] + NADPH + H+ (R04566, EC 1.1.1.100). Catalysed by 3-oxoacyl-[acyl-carrier protein] reductase: fabG_1, fabG_4.
23) (3R)-3-Hydroxytetradecanoyl-[acyl-carrier protein] <=> trans-Tetradec-2-enoyl-[acp]. (3R)-3-Hydroxytetradecanoyl-[acyl-carrier protein] <=> trans-Tetradec-2-enoyl-[acp] + H2O (R04568, EC 4.2.1.59). Catalysed by 3-hydroxyacyl-[acyl-carrier-protein] dehydratase: fabZ.
24) trans-Tetradec-2-enoyl-[acp] <=> Tetradecanoyl-[acp]. Tetradecanoyl-[acp] + NAD+ <=> trans-Tetradec-2-enoyl-[acp] + NADH + H+ (R04966, EC 1.3.1.9). Catalysed by enoyl-[acyl-carrier protein] reductase I: fabI_1, fabI_2. Alternatively: Tetradecanoyl-[acp] + NADP+ <=> trans-Tetradec-2-enoyl-[acp] + NADPH + H+ (R04967, EC 1.3.1.10). Catalysed by enoyl-[acyl-carrier protein] reductase I: fabI_1, fabI_2.
25) Tetradecanoyl-[acp] + Malonyl-[acyl-carrier protein] <=> 3-Oxohexadecanoyl-[acp]. Tetradecanoyl-[acp] + Malonyl-[acyl-carrier protein] <=> 3-Oxohexadecanoyl-[acp] + CO2 + Acyl-carrier protein (R04968, EC 2.3.1.179). Catalysed by 3-oxoacyl-[acyl-carrier-protein] synthase II: fabF.
26) 3-Oxohexadecanoyl-[acp] <=> (3R)-3-Hydroxypalmitoyl-[acyl-carrier protein]. (3R)-3-Hydroxypalmitoyl-[acyl-carrier protein] + NADP+ <=> 3-Oxohexadecanoyl-[acp] + NADPH + H+ (R04543, EC 1.1.1.100). Catalysed by 3-oxoacyl-[acyl-carrier protein] reductase: fabG_1, fabG_4.
27) (3R)-3-Hydroxypalmitoyl-[acyl-carrier protein] <=> trans-Hexadec-2-enoyl-[acp]. (3R)-3-Hydroxypalmitoyl-[acyl-carrier protein] <=> trans-Hexadec-2-enoyl-[acp] + H2O (R04544, EC 4.2.1.59). Catalysed by 3-hydroxyacyl-[acyl-carrier-protein] dehydratase: fabZ.
28) trans-Hexadec-2-enoyl-[acp] <=> Hexadecanoyl-[acp]. Hexadecanoyl-[acp] + NAD+ <=> trans-Hexadec-2-enoyl-[acp] + NADH + H+ (R04969, EC 1.3.1.9). Catalysed by enoyl-[acyl-carrier protein] reductase I: fabI_1, fabI_2. Alternatively: Hexadecanoyl-[acp] + NADP+ <=> trans-Hexadec-2-enoyl-[acp] + NADPH + H+ (R04970, EC 1.3.1.10). Catalysed by enoyl-[acyl-carrier protein] reductase I: fabI_1, fabI_2.

## beta-Oxidation (module M00087, complete in this genome)
1) Palmitoyl-CoA <=> trans-Hexadec-2-enoyl-CoA. Palmitoyl-CoA + FAD <=> trans-Hexadec-2-enoyl-CoA + FADH2 (R01279, EC 1.3.99.-). Catalysed by acyl-CoA dehydrogenase: fadE (CKCBHOJB_03124).
2) trans-Hexadec-2-enoyl-CoA <=> (S)-3-Hydroxyhexadecanoyl-CoA. (S)-3-Hydroxyhexadecanoyl-CoA <=> trans-Hexadec-2-enoyl-CoA + H2O (R04738, EC 4.2.1.17). Catalysed by enoyl-CoA hydratase: echA8_1 (CKCBHOJB_00605), paaF_2 (CKCBHOJB_02369); 3-hydroxyacyl-CoA dehydrogenase / enoyl-CoA hydratase / 3-hydroxybutyryl-CoA epimerase: fadJ_1 (CKCBHOJB_02270), fadJ_2 (CKCBHOJB_03122).
3) (S)-3-Hydroxyhexadecanoyl-CoA <=> 3-Oxopalmitoyl-CoA. (S)-3-Hydroxyhexadecanoyl-CoA + NAD+ <=> 3-Oxopalmitoyl-CoA + NADH + H+ (R04737, EC 1.1.1.35). Catalysed by 3-hydroxyacyl-CoA dehydrogenase / enoyl-CoA hydratase / 3-hydroxybutyryl-CoA epimerase: fadJ_1, fadJ_2; 3-hydroxyacyl-CoA dehydrogenase: fadN (CKCBHOJB_03120).
4) 3-Oxopalmitoyl-CoA <=> Tetradecanoyl-CoA + Acetyl-CoA. Tetradecanoyl-CoA + Acetyl-CoA <=> CoA + 3-Oxopalmitoyl-CoA (R03991, EC 2.3.1.16). Catalysed by acetyl-CoA acyltransferase: fadA_2 (CKCBHOJB_02285), fadA5 (CKCBHOJB_02314), fadA_3 (CKCBHOJB_03119).
5) Tetradecanoyl-CoA <=> trans-Tetradec-2-enoyl-CoA. Tetradecanoyl-CoA + FAD <=> trans-Tetradec-2-enoyl-CoA + FADH2 (R03990, EC 1.3.99.-). Catalysed by acyl-CoA dehydrogenase: fadE.
6) trans-Tetradec-2-enoyl-CoA <=> (S)-3-Hydroxytetradecanoyl-CoA. (S)-3-Hydroxytetradecanoyl-CoA <=> trans-Tetradec-2-enoyl-CoA + H2O (R04740, EC 4.2.1.17). Catalysed by enoyl-CoA hydratase: echA8_1, paaF_2; 3-hydroxyacyl-CoA dehydrogenase / enoyl-CoA hydratase / 3-hydroxybutyryl-CoA epimerase: fadJ_1, fadJ_2.
7) (S)-3-Hydroxytetradecanoyl-CoA <=> 3-Oxotetradecanoyl-CoA. (S)-3-Hydroxytetradecanoyl-CoA + NAD+ <=> 3-Oxotetradecanoyl-CoA + NADH (R04739, EC 1.1.1.35). Catalysed by 3-hydroxyacyl-CoA dehydrogenase / enoyl-CoA hydratase / 3-hydroxybutyryl-CoA epimerase: fadJ_1, fadJ_2; 3-hydroxyacyl-CoA dehydrogenase: fadN.
8) 3-Oxotetradecanoyl-CoA <=> Lauroyl-CoA + Acetyl-CoA. Lauroyl-CoA + Acetyl-CoA <=> CoA + 3-Oxotetradecanoyl-CoA (R03858, EC 2.3.1.16). Catalysed by acetyl-CoA acyltransferase: fadA_2, fadA5, fadA_3.
9) Lauroyl-CoA <=> 2-trans-Dodecenoyl-CoA. Lauroyl-CoA + FAD <=> 2-trans-Dodecenoyl-CoA + FADH2 (R03857, EC 1.3.99.-). Catalysed by acyl-CoA dehydrogenase: fadE.
10) 2-trans-Dodecenoyl-CoA <=> (S)-3-Hydroxydodecanoyl-CoA. (S)-3-Hydroxydodecanoyl-CoA <=> 2-trans-Dodecenoyl-CoA + H2O (R04170, EC 4.2.1.17). Catalysed by enoyl-CoA hydratase: echA8_1, paaF_2; 3-hydroxyacyl-CoA dehydrogenase / enoyl-CoA hydratase / 3-hydroxybutyryl-CoA epimerase: fadJ_1, fadJ_2.
11) (S)-3-Hydroxydodecanoyl-CoA <=> 3-Oxododecanoyl-CoA. (S)-3-Hydroxydodecanoyl-CoA + NAD+ <=> 3-Oxododecanoyl-CoA + NADH + H+ (R04741, EC 1.1.1.35). Catalysed by 3-hydroxyacyl-CoA dehydrogenase / enoyl-CoA hydratase / 3-hydroxybutyryl-CoA epimerase: fadJ_1, fadJ_2; 3-hydroxyacyl-CoA dehydrogenase: fadN.
12) 3-Oxododecanoyl-CoA <=> Decanoyl-CoA + Acetyl-CoA. Decanoyl-CoA + Acetyl-CoA <=> CoA + 3-Oxododecanoyl-CoA (R04742, EC 2.3.1.16). Catalysed by acetyl-CoA acyltransferase: fadA_2, fadA5, fadA_3.
13) Decanoyl-CoA <=> trans-Dec-2-enoyl-CoA. Decanoyl-CoA + FAD <=> trans-Dec-2-enoyl-CoA + FADH2 (R04754, EC 1.3.99.-). Catalysed by acyl-CoA dehydrogenase: fadE.
14) trans-Dec-2-enoyl-CoA <=> (S)-Hydroxydecanoyl-CoA. (S)-Hydroxydecanoyl-CoA <=> trans-Dec-2-enoyl-CoA + H2O (R04744, EC 4.2.1.17). Catalysed by enoyl-CoA hydratase: echA8_1, paaF_2; 3-hydroxyacyl-CoA dehydrogenase / enoyl-CoA hydratase / 3-hydroxybutyryl-CoA epimerase: fadJ_1, fadJ_2.
15) (S)-Hydroxydecanoyl-CoA <=> 3-Oxodecanoyl-CoA. (S)-Hydroxydecanoyl-CoA + NAD+ <=> 3-Oxodecanoyl-CoA + NADH + H+ (R04743, EC 1.1.1.35). Catalysed by 3-hydroxyacyl-CoA dehydrogenase: fadN.
16) 3-Oxodecanoyl-CoA <=> Octanoyl-CoA + Acetyl-CoA. Octanoyl-CoA + Acetyl-CoA <=> CoA + 3-Oxodecanoyl-CoA (R03778, EC 2.3.1.16). Catalysed by acetyl-CoA acyltransferase: fadA_2, fadA5, fadA_3.
17) Octanoyl-CoA <=> trans-Oct-2-enoyl-CoA. Octanoyl-CoA + FAD <=> trans-Oct-2-enoyl-CoA + FADH2 (R03777, EC 1.3.99.-). Catalysed by acyl-CoA dehydrogenase: fadE.
18) trans-Oct-2-enoyl-CoA <=> (S)-3-Hydroxyoctanoyl-CoA. (S)-3-Hydroxyoctanoyl-CoA <=> trans-Oct-2-enoyl-CoA + H2O (R04746, EC 4.2.1.17). Catalysed by enoyl-CoA hydratase: echA8_1, paaF_2; 3-hydroxyacyl-CoA dehydrogenase / enoyl-CoA hydratase / 3-hydroxybutyryl-CoA epimerase: fadJ_1, fadJ_2.
19) (S)-3-Hydroxyoctanoyl-CoA <=> 3-Oxooctanoyl-CoA. (S)-3-Hydroxyoctanoyl-CoA + NAD+ <=> 3-Oxooctanoyl-CoA + NADH + H+ (R04745, EC 1.1.1.35). Catalysed by 3-hydroxyacyl-CoA dehydrogenase / enoyl-CoA hydratase / 3-hydroxybutyryl-CoA epimerase: fadJ_1, fadJ_2; 3-hydroxyacyl-CoA dehydrogenase: fadN.
20) 3-Oxooctanoyl-CoA <=> Hexanoyl-CoA + Acetyl-CoA. Hexanoyl-CoA + Acetyl-CoA <=> CoA + 3-Oxooctanoyl-CoA (R04747, EC 2.3.1.16). Catalysed by acetyl-CoA acyltransferase: fadA_2, fadA5, fadA_3.
21) Hexanoyl-CoA <=> trans-Hex-2-enoyl-CoA. Hexanoyl-CoA + FAD <=> trans-Hex-2-enoyl-CoA + FADH2 (R04751, EC 1.3.8.1, 1.3.99.-). Catalysed by butyryl-CoA dehydrogenase: mmgC_2 (CKCBHOJB_03203); acyl-CoA dehydrogenase: fadE.
22) trans-Hex-2-enoyl-CoA <=> (S)-Hydroxyhexanoyl-CoA. (S)-Hydroxyhexanoyl-CoA <=> trans-Hex-2-enoyl-CoA + H2O (R04749, EC 4.2.1.17). Catalysed by enoyl-CoA hydratase: echA8_1, paaF_2; 3-hydroxyacyl-CoA dehydrogenase / enoyl-CoA hydratase / 3-hydroxybutyryl-CoA epimerase: fadJ_1, fadJ_2.
23) (S)-Hydroxyhexanoyl-CoA <=> 3-Oxohexanoyl-CoA. (S)-Hydroxyhexanoyl-CoA + NAD+ <=> 3-Oxohexanoyl-CoA + NADH + H+ (R04748, EC 1.1.1.35). Catalysed by 3-hydroxyacyl-CoA dehydrogenase / enoyl-CoA hydratase / 3-hydroxybutyryl-CoA epimerase: fadJ_1, fadJ_2; 3-hydroxyacyl-CoA dehydrogenase: fadN.
24) 3-Oxohexanoyl-CoA <=> Butanoyl-CoA + Acetyl-CoA. Acetyl-CoA + Butanoyl-CoA <=> CoA + 3-Oxohexanoyl-CoA (R01177, EC 2.3.1.16, 2.3.1.9). Catalysed by acetyl-CoA C-acetyltransferase: bktB (CKCBHOJB_02207), fadA_1 (CKCBHOJB_02269), pcaF_2 (CKCBHOJB_03123), thlA (CKCBHOJB_03204); acetyl-CoA acyltransferase: fadA_2, fadA5, fadA_3.
25) Butanoyl-CoA <=> Crotonoyl-CoA. Butanoyl-CoA + FAD <=> FADH2 + Crotonoyl-CoA (R01175, EC 1.3.8.1, 1.3.99.-). Catalysed by butyryl-CoA dehydrogenase: mmgC_2; acyl-CoA dehydrogenase: fadE.
26) Crotonoyl-CoA <=> (S)-3-Hydroxybutanoyl-CoA. (S)-3-Hydroxybutanoyl-CoA <=> Crotonoyl-CoA + H2O (R03026, EC 4.2.1.17). Catalysed by enoyl-CoA hydratase: echA8_1, paaF_2; 3-hydroxyacyl-CoA dehydrogenase / enoyl-CoA hydratase / 3-hydroxybutyryl-CoA epimerase: fadJ_1, fadJ_2.
27) (S)-3-Hydroxybutanoyl-CoA <=> Acetoacetyl-CoA. (S)-3-Hydroxybutanoyl-CoA + NAD+ <=> Acetoacetyl-CoA + NADH + H+ (R01975, EC 1.1.1.35). Catalysed by 3-hydroxyacyl-CoA dehydrogenase / enoyl-CoA hydratase / 3-hydroxybutyryl-CoA epimerase: fadJ_1, fadJ_2; 3-hydroxyacyl-CoA dehydrogenase: fadN.
28) Acetoacetyl-CoA <=> Acetyl-CoA. 2 Acetyl-CoA <=> CoA + Acetoacetyl-CoA (R00238, EC 2.3.1.16, 2.3.1.9). Catalysed by acetyl-CoA C-acetyltransferase: bktB, fadA_1, pcaF_2, thlA; acetyl-CoA acyltransferase: fadA_2, fadA5, fadA_3.

## Catechol meta-cleavage, catechol => acetyl-CoA / 4-methylcatechol => propanoyl-CoA (module M00569, complete in this genome)
1) Catechol <=> 2-Hydroxymuconate semialdehyde. Catechol + Oxygen <=> 2-Hydroxymuconate semialdehyde (R00816, EC 1.13.11.2). Catalysed by catechol 2,3-dioxygenase: xylE_1 (CKCBHOJB_01544), xylE_2 (CKCBHOJB_01560).
2) 2-Hydroxymuconate semialdehyde <=> 2-Hydroxymuconate. 2-Hydroxymuconate semialdehyde + NAD+ + H2O <=> 2-Hydroxymuconate + NADH + H+ (R02762, EC 1.2.1.85). Catalysed by aminomuconate-semialdehyde/2-hydroxymuconate-6-semialdehyde dehydrogenase: xylG (CKCBHOJB_03303).
3) 2-Hydroxymuconate <=> gamma-Oxalocrotonate (R03966, EC 5.3.2.6). Catalysed by 4-oxalocrotonate tautomerase: dmpI (CKCBHOJB_01549), xylH (CKCBHOJB_02788).
4) gamma-Oxalocrotonate <=> 2-Hydroxy-2,4-pentadienoate. gamma-Oxalocrotonate <=> 2-Hydroxy-2,4-pentadienoate + CO2 (R02602, EC 4.1.1.77). Catalysed by 2-oxo-3-hexenedioate decarboxylase: hpcG (CKCBHOJB_03305).
5) 2-Hydroxy-2,4-pentadienoate <=> 4-Hydroxy-2-oxopentanoate. 2-Hydroxy-2,4-pentadienoate + H2O <=> 4-Hydroxy-2-oxopentanoate (R02601, EC 4.2.1.80). Catalysed by 2-oxopent-4-enoate/cis-2-oxohex-4-enoate hydratase: tesE_1 (CKCBHOJB_02379), tesE_2 (CKCBHOJB_03304).
6) 4-Hydroxy-2-oxopentanoate <=> Pyruvate + Acetaldehyde. Acetaldehyde + Pyruvate <=> 4-Hydroxy-2-oxopentanoate (R00750, EC 4.1.3.39). Catalysed by 4-hydroxy-2-oxovalerate/4-hydroxy-2-oxohexanoate aldolase: bphI_1 (CKCBHOJB_01548), bphI_2 (CKCBHOJB_02381).
7) Acetaldehyde <=> Acetyl-CoA. Acetaldehyde + CoA + NAD+ <=> Acetyl-CoA + NADH + H+ (R00228, EC 1.2.1.10). Catalysed by acetaldehyde/propanal dehydrogenase: bphJ_1 (CKCBHOJB_01547), bphJ_2 (CKCBHOJB_02380).
8) New starting compound: 4-Methylcatechol <=> 2-Hydroxy-5-methyl-cis,cis-muconic semialdehyde. 4-Methylcatechol + Oxygen <=> 2-Hydroxy-5-methyl-cis,cis-muconic semialdehyde (R05295, EC 1.13.11.2). Catalysed by catechol 2,3-dioxygenase: xylE_1, xylE_2.
9) 2-Hydroxy-5-methyl-cis,cis-muconic semialdehyde <=> 2-Hydroxy-5-methyl-cis,cis-muconate. 2-Hydroxy-5-methyl-cis,cis-muconic semialdehyde + NAD+ + H2O <=> 2-Hydroxy-5-methyl-cis,cis-muconate + NADH + H+ (R05353, EC 1.2.1.85). Catalysed by aminomuconate-semialdehyde/2-hydroxymuconate-6-semialdehyde dehydrogenase: xylG.
10) 2-Hydroxy-5-methyl-cis,cis-muconate <=> 2-Oxo-5-methyl-cis-muconate (R05389, EC 5.3.2.6). Catalysed by 4-oxalocrotonate tautomerase: dmpI, xylH.
11) 2-Oxo-5-methyl-cis-muconate <=> 2-Hydroxy-cis-hex-2,4-dienoate. 2-Oxo-5-methyl-cis-muconate <=> 2-Hydroxy-cis-hex-2,4-dienoate + CO2 (R05374, EC 4.1.1.77). Catalysed by 2-oxo-3-hexenedioate decarboxylase: hpcG.
12) 2-Hydroxy-cis-hex-2,4-dienoate <=> 4-Hydroxy-2-oxohexanoic acid. 2-Hydroxy-cis-hex-2,4-dienoate + H2O <=> 4-Hydroxy-2-oxohexanoic acid (R05864, EC 4.2.1.132). Catalysed by 2-oxopent-4-enoate/cis-2-oxohex-4-enoate hydratase: tesE_1, tesE_2.
13) 4-Hydroxy-2-oxohexanoic acid <=> Pyruvate + Propanal. Propanal + Pyruvate <=> 4-Hydroxy-2-oxohexanoic acid (R05298, EC 4.1.3.43). Catalysed by 4-hydroxy-2-oxovalerate/4-hydroxy-2-oxohexanoate aldolase: bphI_1, bphI_2.
14) Propanal <=> Propanoyl-CoA. Propanal + NAD+ + CoA <=> Propanoyl-CoA + NADH + H+ (R09097, EC 1.2.1.87). Catalysed by acetaldehyde/propanal dehydrogenase: bphJ_1, bphJ_2.

## Reductive pentose phosphate cycle (Calvin cycle) (module M00165, complete in this genome)
1) CO2 + D-Ribulose 1,5-bisphosphate <=> 3-Phospho-D-glycerate. D-Ribulose 1,5-bisphosphate + CO2 + H2O <=> 2 3-Phospho-D-glycerate (R00024, EC 4.1.1.39). Catalysed by ribulose-bisphosphate carboxylase large chain: cbbL (CKCBHOJB_01093); ribulose-bisphosphate carboxylase small chain: cbxSC (CKCBHOJB_01092).
2) 3-Phospho-D-glycerate <=> 3-Phospho-D-glyceroyl phosphate. ATP + 3-Phospho-D-glycerate <=> ADP + 3-Phospho-D-glyceroyl phosphate (R01512, EC 2.7.2.3). Catalysed by phosphoglycerate kinase: pgk_1 (CKCBHOJB_01087), pgk_2 (CKCBHOJB_01097).
3) 3-Phospho-D-glyceroyl phosphate <=> D-Glyceraldehyde 3-phosphate. D-Glyceraldehyde 3-phosphate + Orthophosphate + NAD+ <=> 3-Phospho-D-glyceroyl phosphate + NADH + H+ (R01061, EC 1.2.1.12). Catalysed by glyceraldehyde 3-phosphate dehydrogenase (phosphorylating): gap (CKCBHOJB_01098).
4) D-Glyceraldehyde 3-phosphate <=> Glycerone phosphate (R01015, EC 5.3.1.1). Catalysed by triosephosphate isomerase (TIM): tpiA (CKCBHOJB_01429).
5) D-Glyceraldehyde 3-phosphate + Glycerone phosphate <=> D-Fructose 1,6-bisphosphate. D-Fructose 1,6-bisphosphate <=> Glycerone phosphate + D-Glyceraldehyde 3-phosphate (R01068, EC 4.1.2.13). Catalysed by fructose-bisphosphate aldolase, class II: cbbA_1 (CKCBHOJB_01086), cbbA_2 (CKCBHOJB_01095).
6) D-Fructose 1,6-bisphosphate <=> D-Fructose 6-phosphate. D-Fructose 1,6-bisphosphate + H2O <=> D-Fructose 6-phosphate + Orthophosphate (R00762, EC 3.1.3.11). Catalysed by fructose-1,6-bisphosphatase I / sedoheptulose-1,7-bisphosphatase: fbp_3 (CKCBHOJB_01090); fructose-1,6-bisphosphatase I: fbp_2 (CKCBHOJB_01026).
7) D-Fructose 6-phosphate + D-Glyceraldehyde 3-phosphate <=> D-Erythrose 4-phosphate + D-Xylulose 5-phosphate (R01067, EC 2.2.1.1). Catalysed by transketolase: tktA_1 (CKCBHOJB_01088), tktA_2 (CKCBHOJB_01099).
8) D-Erythrose 4-phosphate + Glycerone phosphate <=> Sedoheptulose 1,7-bisphosphate. Sedoheptulose 1,7-bisphosphate <=> Glycerone phosphate + D-Erythrose 4-phosphate (R01829, EC 4.1.2.13). Catalysed by fructose-bisphosphate aldolase, class II: cbbA_1, cbbA_2.
9) From the product of step 7: D-Erythrose 4-phosphate + D-Fructose 6-phosphate <=> Sedoheptulose 7-phosphate + D-Glyceraldehyde 3-phosphate. Sedoheptulose 7-phosphate + D-Glyceraldehyde 3-phosphate <=> D-Erythrose 4-phosphate + D-Fructose 6-phosphate (R08575, EC 2.2.1.2). Catalysed by transaldolase: tal (CKCBHOJB_02721).
10) From the product of step 8: Sedoheptulose 1,7-bisphosphate <=> Sedoheptulose 7-phosphate. Sedoheptulose 1,7-bisphosphate + H2O <=> Sedoheptulose 7-phosphate + Orthophosphate (R01845, EC 3.1.3.11, 3.1.3.37). Catalysed by fructose-1,6-bisphosphatase I / sedoheptulose-1,7-bisphosphatase: fbp_3.
11) Sedoheptulose 7-phosphate + D-Glyceraldehyde 3-phosphate <=> D-Ribose 5-phosphate + D-Xylulose 5-phosphate (R01641, EC 2.2.1.1). Catalysed by transketolase: tktA_1, tktA_2.
12) D-Ribose 5-phosphate <=> D-Ribulose 5-phosphate (R01056, EC 5.3.1.6). Catalysed by ribose 5-phosphate isomerase A: rpiA (CKCBHOJB_01127).
13) From the product of step 11: D-Xylulose 5-phosphate <=> D-Ribulose 5-phosphate. D-Ribulose 5-phosphate <=> D-Xylulose 5-phosphate (R01529, EC 5.1.3.1). Catalysed by ribulose-phosphate 3-epimerase: rpe (CKCBHOJB_00650).
14) D-Ribulose 5-phosphate <=> D-Ribulose 1,5-bisphosphate. ATP + D-Ribulose 5-phosphate <=> ADP + D-Ribulose 1,5-bisphosphate (R01523, EC 2.7.1.19). Catalysed by phosphoribulokinase: cfxP_1 (CKCBHOJB_01089), cfxP_2 (CKCBHOJB_01100).

## Citrate cycle (TCA cycle, Krebs cycle) (module M00009, complete in this genome)
1) Acetyl-CoA + Oxaloacetate <=> Citrate. Citrate + CoA <=> Acetyl-CoA + H2O + Oxaloacetate (R00351, EC 2.3.3.1). Catalysed by citrate synthase: gltA (CKCBHOJB_01756).
2) Citrate <=> Isocitrate. Citrate <=> cis-Aconitate + H2O (R01325, EC 4.2.1.3). Catalysed by aconitate hydratase 2 / 2-methylisocitrate dehydratase: acnB (CKCBHOJB_01654). Then: Isocitrate <=> cis-Aconitate + H2O (R01900, EC 4.2.1.3). Catalysed by aconitate hydratase 2 / 2-methylisocitrate dehydratase: acnB. Alternatively: Citrate <=> Isocitrate (R01324, EC 4.2.1.3). Catalysed by aconitate hydratase 2 / 2-methylisocitrate dehydratase: acnB.
3) Isocitrate <=> 2-Oxoglutarate. Isocitrate + NADP+ <=> Oxalosuccinate + NADPH + H+ (R01899, EC 1.1.1.42). Catalysed by isocitrate dehydrogenase: icd_1 (CKCBHOJB_00027), icd_2 (CKCBHOJB_02861). Then: Oxalosuccinate <=> 2-Oxoglutarate + CO2 (R00268, EC 1.1.1.42). Catalysed by isocitrate dehydrogenase: icd_1, icd_2. Alternatively: Isocitrate + NADP+ <=> 2-Oxoglutarate + CO2 + NADPH + H+ (R00267, EC 1.1.1.42). Catalysed by isocitrate dehydrogenase: icd_1, icd_2.
4) 2-Oxoglutarate + Enzyme N6-(lipoyl)lysine => [Dihydrolipoyllysine-residue succinyltransferase] S-succinyldihydrolipoyllysine. 2-Oxoglutarate + Thiamin diphosphate <=> 3-Carboxy-1-hydroxypropyl-ThPP + CO2 (R00621, EC 1.2.4.2). Catalysed by 2-oxoglutarate dehydrogenase E1 component: sucA (CKCBHOJB_01757). Then: 3-Carboxy-1-hydroxypropyl-ThPP + Enzyme N6-(lipoyl)lysine <=> [Dihydrolipoyllysine-residue succinyltransferase] S-succinyldihydrolipoyllysine + Thiamin diphosphate (R03316, EC 1.2.4.2). Catalysed by 2-oxoglutarate dehydrogenase E1 component: sucA. Alternatively: 2-Oxoglutarate + Enzyme N6-(lipoyl)lysine <=> [Dihydrolipoyllysine-residue succinyltransferase] S-succinyldihydrolipoyllysine + CO2 (R01700, EC 1.2.4.2). Catalysed by 2-oxoglutarate dehydrogenase E1 component: sucA.
5) [Dihydrolipoyllysine-residue succinyltransferase] S-succinyldihydrolipoyllysine => Succinyl-CoA + Enzyme N6-(dihydrolipoyl)lysine. Succinyl-CoA + Enzyme N6-(dihydrolipoyl)lysine <=> CoA + [Dihydrolipoyllysine-residue succinyltransferase] S-succinyldihydrolipoyllysine (R02570, EC 2.3.1.61). Catalysed by 2-oxoglutarate dehydrogenase E2 component (dihydrolipoamide succinyltransferase): sucB (CKCBHOJB_01758).
6) Enzyme N6-(dihydrolipoyl)lysine <=> Enzyme N6-(lipoyl)lysine. Enzyme N6-(dihydrolipoyl)lysine + NAD+ <=> Enzyme N6-(lipoyl)lysine + NADH + H+ (R07618, EC 1.8.1.4). Catalysed by dihydrolipoyl dehydrogenase: lpdA_1 (CKCBHOJB_01200), lpd (CKCBHOJB_01759), lpdA_2 (CKCBHOJB_02063).
  Alternative to steps 4-5: 2-Oxoglutarate <=> Succinyl-CoA. 2 Reduced ferredoxin + Succinyl-CoA + CO2 + 2 H+ <=> 2 Oxidized ferredoxin + 2-Oxoglutarate + CoA (R01197, EC 1.2.7.11, 1.2.7.3). Catalysed by 2-oxoglutarate/2-oxoacid ferredoxin oxidoreductase subunit alpha: korA (CKCBHOJB_02387); 2-oxoglutarate/2-oxoacid ferredoxin oxidoreductase subunit beta: korB (CKCBHOJB_02388).
7) Succinyl-CoA <=> Succinate. ATP + Succinate + CoA <=> ADP + Orthophosphate + Succinyl-CoA (R00405, EC 6.2.1.5). Catalysed by succinyl-CoA synthetase alpha subunit: sucD (CKCBHOJB_00646); succinyl-CoA synthetase beta subunit: sucC (CKCBHOJB_00645).
8) Succinate <=> Fumarate. Quinone + Succinate <=> Hydroquinone + Fumarate (R02164, EC 1.3.5.1). Catalysed by succinate dehydrogenase flavoprotein subunit: sdhA (CKCBHOJB_01753); succinate dehydrogenase iron-sulfur subunit: sdhB_1 (CKCBHOJB_01754), sdhB_2 (CKCBHOJB_02621); succinate dehydrogenase cytochrome b subunit: sdhC_1 (CKCBHOJB_01751), sdhC_2 (CKCBHOJB_02619); succinate dehydrogenase membrane anchor subunit: sdhD_1 (CKCBHOJB_01752), sdhD_2 (CKCBHOJB_02620).
9) Fumarate <=> (S)-Malate. (S)-Malate <=> Fumarate + H2O (R01082, EC 4.2.1.2). Catalysed by fumarate hydratase, class I: fumB (CKCBHOJB_02201); fumarate hydratase, class II: fumC (CKCBHOJB_00050).
10) (S)-Malate <=> Oxaloacetate. (S)-Malate + NAD+ <=> Oxaloacetate + NADH + H+ (R00342, EC 1.1.1.37). Catalysed by malate dehydrogenase: mdh (CKCBHOJB_01749).

## Tetrahydrofolate biosynthesis, GTP => THF (module M00126, complete in this genome)
1) GTP <=> Formamidopyrimidine nucleoside triphosphate. GTP + H2O <=> Formamidopyrimidine nucleoside triphosphate (R00428, EC 3.5.4.16). Catalysed by GTP cyclohydrolase IA: folE (CKCBHOJB_01366); GTP cyclohydrolase IB: folE2 (CKCBHOJB_01463).
2) Formamidopyrimidine nucleoside triphosphate <=> 2,5-Diaminopyrimidine nucleoside triphosphate. Formamidopyrimidine nucleoside triphosphate + H2O <=> 2,5-Diaminopyrimidine nucleoside triphosphate + Formate (R05046, EC 3.5.4.16). Catalysed by GTP cyclohydrolase IA: folE; GTP cyclohydrolase IB: folE2.
3) 2,5-Diaminopyrimidine nucleoside triphosphate <=> 2,5-Diamino-6-(5'-triphosphoryl-3',4'-trihydroxy-2'-oxopentyl)-amino-4-oxopyrimidine (R05048, EC 3.5.4.16). Catalysed by GTP cyclohydrolase IA: folE; GTP cyclohydrolase IB: folE2.
4) 2,5-Diamino-6-(5'-triphosphoryl-3',4'-trihydroxy-2'-oxopentyl)-amino-4-oxopyrimidine <=> 7,8-Dihydroneopterin 3'-triphosphate. 7,8-Dihydroneopterin 3'-triphosphate + H2O <=> 2,5-Diamino-6-(5'-triphosphoryl-3',4'-trihydroxy-2'-oxopentyl)-amino-4-oxopyrimidine (R04639, EC 3.5.4.16). Catalysed by GTP cyclohydrolase IA: folE; GTP cyclohydrolase IB: folE2.
5) 7,8-Dihydroneopterin 3'-triphosphate <=> Dihydroneopterin phosphate. Reaction R04638.
6) Dihydroneopterin phosphate <=> 7,8-Dihydroneopterin. Reaction R04621.
  Alternative to steps 5-6: 7,8-Dihydroneopterin 3'-triphosphate <=> 7,8-Dihydroneopterin. 7,8-Dihydroneopterin 3'-triphosphate + 3 H2O <=> 7,8-Dihydroneopterin + 3 Orthophosphate (R04620, EC 3.1.3.1). Catalysed by alkaline phosphatase D: phoD (CKCBHOJB_03545).
7) 7,8-Dihydroneopterin <=> 6-(Hydroxymethyl)-7,8-dihydropterin. 7,8-Dihydroneopterin <=> Glycolaldehyde + 6-(Hydroxymethyl)-7,8-dihydropterin (R03504, EC 4.1.2.25). Catalysed by 7,8-dihydroneopterin aldolase/epimerase/oxygenase: folB_1 (CKCBHOJB_00443), folB_2 (CKCBHOJB_02578), folB_3 (CKCBHOJB_02945).
8) 6-(Hydroxymethyl)-7,8-dihydropterin <=> 6-Hydroxymethyl-7,8-dihydropterin diphosphate. ATP + 6-(Hydroxymethyl)-7,8-dihydropterin <=> AMP + 6-Hydroxymethyl-7,8-dihydropterin diphosphate (R03503, EC 2.7.6.3). Catalysed by 2-amino-4-hydroxy-6-hydroxymethyldihydropteridine diphosphokinase: folK (CKCBHOJB_02486).
9) From the product of step 7: 6-(Hydroxymethyl)-7,8-dihydropterin <=> Dihydropteroate. 6-(Hydroxymethyl)-7,8-dihydropterin + 4-Aminobenzoate <=> Dihydropteroate + H2O (R03066, EC 2.5.1.15). Catalysed by dihydropteroate synthase: folP (CKCBHOJB_01422).
10) From the product of step 8: 6-Hydroxymethyl-7,8-dihydropterin diphosphate <=> Dihydropteroate. 6-Hydroxymethyl-7,8-dihydropterin diphosphate + 4-Aminobenzoate <=> Diphosphate + Dihydropteroate (R03067, EC 2.5.1.15). Catalysed by dihydropteroate synthase: folP.
11) Dihydropteroate <=> Dihydrofolate. ATP + Dihydropteroate + L-Glutamate <=> ADP + Orthophosphate + Dihydrofolate (R02237, EC 6.3.2.12, 6.3.2.17). Catalysed by dihydrofolate synthase / folylpolyglutamate synthase: folC (CKCBHOJB_01291).
12) Dihydrofolate <=> Tetrahydrofolate. Tetrahydrofolate + NAD+ <=> Dihydrofolate + NADH + H+ (R00936, EC 1.5.1.3). Catalysed by dihydrofolate reductase: dhfrIII (CKCBHOJB_01188). Alternatively: Tetrahydrofolate + NADP+ <=> Dihydrofolate + NADPH + H+ (R00939, EC 1.5.1.3). Catalysed by dihydrofolate reductase: dhfrIII.

## De novo purine biosynthesis, PRPP + glutamine => IMP (module M00048, complete in this genome)
1) 5-Phospho-alpha-D-ribose 1-diphosphate + L-Glutamine <=> 5-Phosphoribosylamine. 5-Phosphoribosylamine + Diphosphate + L-Glutamate <=> L-Glutamine + 5-Phospho-alpha-D-ribose 1-diphosphate + H2O (R01072, EC 2.4.2.14). Catalysed by amidophosphoribosyltransferase: purF (CKCBHOJB_01294).
2) 5-Phosphoribosylamine <=> 5'-Phosphoribosylglycinamide. ATP + 5-Phosphoribosylamine + Glycine <=> ADP + Orthophosphate + 5'-Phosphoribosylglycinamide (R04144, EC 6.3.4.13). Catalysed by phosphoribosylamine---glycine ligase: purD (CKCBHOJB_01061).
